Aminosugar metabolism in Salmonella enterica subsp enterica serovar Weltevreden str 2007 60 3289 1
Subsystem of AGORA2 Salmonella enterica subsp enterica serovar Weltevreden str 2007 60 3289 1, a genome-scale metabolic model of Salmonella enterica subsp enterica serovar Weltevreden str 2007 60 3289 1, version 2.01. It holds 16 reactions and 15 genes.

1. N-Acetylglucosamine Kinase, EC 2.7.1.59
   N-acetyl-D-glucosamine + ATP -> N-acetyl-D-glucosamine 6-phosphate(2-) + ADP + proton  (cytosol)

2. N-Acetylglucosamine-6-Phosphate Deacetylase, EC 3.5.1.25
   N-acetyl-D-glucosamine 6-phosphate(2-) + Water -> Acetate + D-Glucosamine 6-phosphate  (cytosol)
   Genes: Salmonella_enterica_subsp_enterica_serovar_Weltevreden_str_2007_60_3289_1__.RAST.CDS.4282

3. Glucosamine-6-Phosphate Deaminase, EC 3.5.99.6
   D-Glucosamine 6-phosphate + Water -> D-Fructose 6-phosphate + Ammonium  (cytosol)
   Genes: Salmonella_enterica_subsp_enterica_serovar_Weltevreden_str_2007_60_3289_1__.RAST.CDS.4283

4. Glutamine-Fructose-6-Phosphate Transaminase, EC 2.6.1.16
   D-Fructose 6-phosphate + L-glutamine -> D-Glucosamine 6-phosphate + L-glutamate  (cytosol)
   Genes: 936157.3.4039.peg or 936157.3.572.peg

5. N-acetylmannosamine 6-phosphate epimerase, EC 5.1.3.9
   N-acetyl-D-mannosamine 6-phosphate(2-) <-> N-acetyl-D-glucosamine 6-phosphate(2-)  (cytosol)
   Genes: Salmonella_enterica_subsp_enterica_serovar_Weltevreden_str_2007_60_3289_1__.RAST.CDS.1665 or Salmonella_enterica_subsp_enterica_serovar_Weltevreden_str_2007_60_3289_1__.RAST.CDS.3936

6. N-Acetylneuraminate lyase, EC 4.1.3.3
   N-acetylneuraminate -> N-acetyl-D-mannosamine + Pyruvate  (cytosol)
   Genes: Salmonella_enterica_subsp_enterica_serovar_Weltevreden_str_2007_60_3289_1__.RAST.CDS.1667

7. N-Acetyl-D-Mannosamine Kinase, EC 2.7.1.60
   N-acetyl-D-mannosamine + ATP -> N-acetyl-D-mannosamine 6-phosphate(2-) + ADP + proton  (cytosol)
   Genes: Salmonella_enterica_subsp_enterica_serovar_Weltevreden_str_2007_60_3289_1__.RAST.CDS.1664

8. UDP-N-acetyl-D-glucosamine 2-epimerase (Hydrolysis), EC 3.2.1.183, 5.1.3.14, 5.1.3.7
   Water + UDP-N-acetyl-alpha-D-glucosamine(2-) <-> N-acetyl-D-mannosamine + proton + UDP  (cytosol)
   Genes: Salmonella_enterica_subsp_enterica_serovar_Weltevreden_str_2007_60_3289_1__.RAST.CDS.833

9. Hexokinase (D-Glucosamine:ATP), EC 2.7.1.1, 2.7.1.8
   ATP + D-Glucosamine -> ADP + D-Glucosamine 6-phosphate + proton  (cytosol)

10. UDP-N-Acetylglucosamine Diphosphorylase, EC 2.7.7.23
   N-Acetyl-D-glucosamine 1-phosphate + proton + UTP -> Diphosphate + UDP-N-acetyl-alpha-D-glucosamine(2-)  (cytosol)
   Genes: 936157.3.4040_5_4.peg

11. UDP-N-acetylglucosamine 2-epimerase, EC 5.1.3.14
   UDP-N-acetyl-alpha-D-glucosamine(2-) <-> UDP-N-acetyl-D-mannosamine  (cytosol)
   Genes: Salmonella_enterica_subsp_enterica_serovar_Weltevreden_str_2007_60_3289_1__.RAST.CDS.833

12. UDP-N-acetyl-D-mannosamine oxidoreductase, EC 1.1.1.336
   Water + 2 Nicotinamide adenine dinucleotide + UDP-N-acetyl-D-mannosamine -> 3 proton + 2 Nicotinamide adenine dinucleotide - reduced + UDP-N-acetyl-D-mannosaminouronate  (cytosol)
   Genes: Salmonella_enterica_subsp_enterica_serovar_Weltevreden_str_2007_60_3289_1__.RAST.CDS.834

13. UDP-N-Acetylglucosamine 4-Epimerase, EC 5.1.3.7
   UDP-N-acetyl-alpha-D-glucosamine(2-) <-> UDP-N-acetyl-D-galactosamine(2-)  (cytosol)
   Genes: Salmonella_enterica_subsp_enterica_serovar_Weltevreden_str_2007_60_3289_1__.RAST.CDS.4097 or Salmonella_enterica_subsp_enterica_serovar_Weltevreden_str_2007_60_3289_1__.RAST.CDS.4097

14. UDP-N-acetylglucosamine acyltransferase, EC 2.3.1.129
   (R)-3-Hydroxytetradecanoyl-[acyl-carrier protein] + UDP-N-acetyl-alpha-D-glucosamine(2-) <-> acyl carrier protein + UDP-3-O-(3-hydroxytetradecanoyl)-N-acetylglucosamine  (cytosol)
   Genes: Salmonella_enterica_subsp_enterica_serovar_Weltevreden_str_2007_60_3289_1__.RAST.CDS.4997

15. UDP-N-acetylglucosamine 1-carboxyvinyltransferase (EC 2.5.1.7)
   Phosphoenolpyruvate + UDP-N-acetyl-alpha-D-glucosamine(2-) <-> hydrogenphosphate + UDP-N-acetyl-3-O-(1-carboxyvinyl)-D-glucosamine  (cytosol)
   Genes: Salmonella_enterica_subsp_enterica_serovar_Weltevreden_str_2007_60_3289_1__.RAST.CDS.1634

16. UDPgalactopyranose mutase, EC 5.4.99.9
   UDP-D-galactose(2-) -> UDP-D-galacto-1,4-furanose  (cytosol)
   Genes: Salmonella_enterica_subsp_enterica_serovar_Weltevreden_str_2007_60_3289_1__.RAST.CDS.4320

Genes: Salmonella_enterica_subsp_enterica_serovar_Weltevreden_str_2007_60_3289_1__.RAST.CDS.1667, Salmonella_enterica_subsp_enterica_serovar_Weltevreden_str_2007_60_3289_1__.RAST.CDS.4282, Salmonella_enterica_subsp_enterica_serovar_Weltevreden_str_2007_60_3289_1__.RAST.CDS.1665, Salmonella_enterica_subsp_enterica_serovar_Weltevreden_str_2007_60_3289_1__.RAST.CDS.3936, Salmonella_enterica_subsp_enterica_serovar_Weltevreden_str_2007_60_3289_1__.RAST.CDS.1664, Salmonella_enterica_subsp_enterica_serovar_Weltevreden_str_2007_60_3289_1__.RAST.CDS.4283, 936157.3.4039.peg, 936157.3.572.peg, Salmonella_enterica_subsp_enterica_serovar_Weltevreden_str_2007_60_3289_1__.RAST.CDS.834, Salmonella_enterica_subsp_enterica_serovar_Weltevreden_str_2007_60_3289_1__.RAST.CDS.833, Salmonella_enterica_subsp_enterica_serovar_Weltevreden_str_2007_60_3289_1__.RAST.CDS.4097, Salmonella_enterica_subsp_enterica_serovar_Weltevreden_str_2007_60_3289_1__.RAST.CDS.4997, Salmonella_enterica_subsp_enterica_serovar_Weltevreden_str_2007_60_3289_1__.RAST.CDS.1634, 936157.3.4040_5_4.peg, Salmonella_enterica_subsp_enterica_serovar_Weltevreden_str_2007_60_3289_1__.RAST.CDS.4320